One subsystem of AGORA2 Escherichia coli KTE165, a genome-scale metabolic model of Escherichia coli KTE165, version 2.01: 4 reactions and 8 genes.

- (R)-5-Diphosphomevalonate + ATP -> ADP + CO2 + Isopentenyl diphosphate + phosphate in the cytosol. Diphosphomevalonate Decarboxylase, Cytosol, encoded by WP_000137653.1.
- Isopentenyl diphosphate <-> Dimethylallyl diphosphate in the cytosol. Isopentenyl-Diphosphate D-Isomerase (EC 5.3.3.2), encoded by WP_001606086.1 or A31K_RS20495.
- Farnesyl diphosphate <-> alpha-Farnesene + Diphosphate in the cytosol. (2E,6E)-farnesyl-diphosphate diphosphate-lyase(alpha-farnesene-forming), encoded by A31K_RS01145 or WP_001311967.1.
- ATP + (R)-mevalonate -> (R)-5-phosphonatomevalonate(3-) + ADP + H+ in the cytosol. Mevalonate Kinase (ATP) Cytosol, encoded by WP_000559091.1 or A31K_RS21085 or WP_001219315.1.

Genes: WP_000137653.1, A31K_RS01145, WP_001311967.1, WP_001606086.1, A31K_RS20495, WP_000559091.1, A31K_RS21085, WP_001219315.1

Subsystem: Squalene and cholesterol synthesis